585538.3 (emmamglass/Bacterial_Pathogens_GENRE_Database): genome-scale metabolic model of Helicobacter pylori 83
File 585538.3.sbml in the GitHub repository emmamglass/Bacterial_Pathogens_GENRE_Database.

The model has 885 reactions, 957 metabolites and 548 genes. Metabolites by compartment: cytosol 908, extracellular 49.
The model file names no subsystems; reactions are grouped by the subsystem or pathway that their identifiers have in BiGG, VMH, KEGG or MetaCyc, so a group may be only a fragment of its pathway.

Subsystems (reactions, genes):
- Reactions with no subsystem: 112, 90
- Purine metabolism: 65, 57
- Exchange and demand reactions: 50, 0
- Pyrimidine metabolism: 48, 52
- Transport: 46, 0
- Fatty acid biosynthesis: 42, 11
- Aminoacyl-tRNA biosynthesis: 20, 27
- Porphyrin and chlorophyll metabolism: 20, 21
- Phenylalanine, tyrosine and tryptophan biosynthesis: 19, 22
- Folate biosynthesis: 19, 16
- Lipopolysaccharide biosynthesis: 19, 18
- Ubiquinone and other terpenoid-quinone biosynthesis: 19, 13
- Cysteine and methionine metabolism: 19, 23
- Amino sugar and nucleotide sugar metabolism: 18, 13
- Arginine and proline metabolism: 18, 15
- Glycine, serine and threonine metabolism: 17, 18
- Glycolysis / Gluconeogenesis: 17, 21
- Glycerophospholipid metabolism: 15, 10
- Alanine, aspartate and glutamate metabolism: 14, 14
- Pentose phosphate pathway: 14, 14
- Terpenoid backbone biosynthesis: 12, 11
- Nicotinate and nicotinamide metabolism: 10, 11
- Lysine biosynthesis: 10, 11
- Pantothenate and CoA biosynthesis: 10, 7
- Thiamine metabolism: 10, 8
- Citrate cycle (TCA cycle): 9, 9
- Riboflavin metabolism: 9, 6
- Valine, leucine and isoleucine degradation: 9, 2
- Glutathione metabolism: 9, 5
- Selenocompound metabolism: 8, 15
- Phenylalanine metabolism: 7, 8
- Peptidoglycan biosynthesis: 7, 11
- Nitrogen metabolism: 7, 10
- Fructose and mannose metabolism: 7, 7
- Vitamin B6 metabolism: 6, 4
- Biotin metabolism: 6, 5
- Pyruvate metabolism: 6, 8
- Propanoate metabolism: 6, 13
- Glyoxylate and dicarboxylate metabolism: 6, 11
- Methane metabolism: 5, 6
- Glycerolipid metabolism: 5, 7
- Valine, leucine and isoleucine biosynthesis: 5, 1
- One carbon pool by folate: 4, 4
- Drug metabolism - other enzymes: 4, 4
- Nitrotoluene degradation: 4, 8
- Aminobenzoate degradation: 4, 5
- Sulfur metabolism: 4, 2
- Taurine and hypotaurine metabolism: 3, 7
- Starch and sucrose metabolism: 3, 3
- Ether lipid metabolism: 3, 2
- Tryptophan metabolism: 3, 4
- D-Glutamine and D-glutamate metabolism: 3, 3
- Monoterpenoid biosynthesis: 3, 1
- Drug metabolism - cytochrome P450: 3, 1
- Inositol phosphate metabolism: 3, 1
- beta-Alanine metabolism: 2, 3
- Carbon fixation in photosynthetic organisms: 2, 2
- alpha-Linolenic acid metabolism: 2, 1
- Synthesis and degradation of ketone bodies: 2, 3
- Streptomycin biosynthesis: 2, 2
- molybdenum cofactor biosynthesis: 2, 6
- Chloroalkane and chloroalkene degradation: 2, 3
- Phenylpropanoid biosynthesis: 2, 1
- Naphthalene degradation: 2, 1
- Fatty Acid Degradation: 2, 2
- D-Alanine metabolism: 2, 2
- Cyanoamino acid metabolism: 2, 2
- Glycosphingolipid biosynthesis - ganglio series: 1, 1
- enterobacterial common antigen biosynthesis: 1, 2
- Biosynthesis of ansamycins: 1, 1
- S-methyl-5'-thioadenosine degradation III: 1, 1
- Arachidonic acid metabolism: 1, 1
- Linoleic acid metabolism: 1, 1
- Galactose metabolism: 1, 1
- superpathway of seleno-compound metabolism: 1, 1
- Sphingolipid metabolism: 1, 1
- Steroid hormone biosynthesis: 1, 1
- beta-alanine biosynthesis II: 1, 2
- cyanate degradation: 1, 3
- Zeatin biosynthesis: 1, 1
- Kdo transfer to lipid IVA III (Chlamydia): 1, 3
- Lysine degradation: 1, 1
- Limonene and pinene degradation: 1, 1
- Styrene degradation: 1, 2
- Benzoate degradation: 1, 2
- Xylene degradation: 1, 2
- benzoyl-CoA degradation I (aerobic): 1, 1
- Metabolism of xenobiotics by cytochrome P450: 1, 1
- Tyrosine metabolism: 1, 1
- Retinol metabolism: 1, 1
- Biosynthesis of unsaturated fatty acids: 1, 2
- base-degraded thiamine salvage: 1, 1
- Pentose and glucuronate interconversions: 1, 1
- superpathway of (Kdo)2-lipid A biosynthesis: 1, 1
- Fatty acid elongation: 1, 1
- superpathway of phospholipid biosynthesis I (bacteria): 1, 0
- oleate biosynthesis III (cyanobacteria): 1, 0
- lovastatin biosynthesis: 1, 0
- glycolate degradation II: 1, 0
- superpathway of indole-3-acetate conjugate biosynthesis: 1, 0
- superpathway of L-arginine, putrescine, and 4-aminobutanoate degradation: 1, 0
- superpathway of coenzyme A biosynthesis III (mammals): 1, 0
- Steroid biosynthesis: 1, 0
- nitrogen fixation I (ferredoxin): 1, 0

Biomass reaction Biomass Reaction: 0.4 Protein biosynthesis + 0.15 RNA transcription + 0.05 DNA replication + 0.05 Lipid + 0.2 Cofactor Pool + 20 H2O + 20 ATP => Biomass + 20 ADP + 20 Phosphate